MAG1 (Sahak212/metabolic_models): 5-aminoimidazole ribonucleotide biosynthesis I
Organism: an organism or community that the file does not name
5 reactions and 5 genes.

1. 5-phosphoribosylamine:diphosphate phospho-alpha-D-ribosyltransferase (glutamate-amidating) (rxn00790_c0), EC 2.4.2.14
   H2O + L-Glutamine + PRPP => H+ + L-Glutamate + PPi + 5-Phosphoribosylamine  (cytosol)
   Genes: gnl_Prokka_MAG1_2_686191_687519

2. 5-Phospho-D-ribosylamine:glycine ligase (ADP-forming) (rxn02895_c0), EC 6.3.4.13, 6.3.1.3
   ATP + Glycine + 5-Phosphoribosylamine => H+ + ADP + Phosphate + GAR  (cytosol)
   Genes: gnl_Prokka_MAG1_2_332064_333335

3. 10-Formyltetrahydrofolate:5'-phosphoribosylglycinamide formyltransferase (rxn03004_c0), EC 2.1.2.2
   10-Formyltetrahydrofolate + GAR <=> H+ + Tetrahydrofolate + N-Formyl-GAR  (cytosol)
   Genes: gnl_Prokka_MAG1_2_539794_540378

4. 5'-Phosphoribosylformylglycinamide:L-glutamine amido-ligase (ADP-forming) (rxn03084_c0), EC 6.3.5.3
   H2O + ATP + L-Glutamine + N-Formyl-GAR => H+ + ADP + Phosphate + L-Glutamate + 5'-Phosphoribosylformylglycinamidine  (cytosol)
   Genes: gnl_Prokka_MAG1_2_1570024_1568033

5. 2-(Formamido)-N1-(5-phosphoribosyl)acetamidine cyclo-ligase (ADP-forming) (rxn02937_c0), EC 6.3.3.1
   ATP + 5'-Phosphoribosylformylglycinamidine => H+ + ADP + Phosphate + AIR  (cytosol)
   Genes: gnl_Prokka_MAG1_2_691220_690246

Genes: gnl_Prokka_MAG1_2_686191_687519, gnl_Prokka_MAG1_2_332064_333335, gnl_Prokka_MAG1_2_691220_690246, gnl_Prokka_MAG1_2_539794_540378, gnl_Prokka_MAG1_2_1570024_1568033